One subsystem of Baa15703 (hariszaf/metabolic_toy_model), a genome-scale metabolic model of Bifidobacterium adolescentis ATCC 15703: 11 reactions and 12 genes.
The model file names no subsystems; reactions are grouped by the subsystem or pathway that their identifiers have in BiGG, VMH, KEGG or MetaCyc, so a group may be only a fragment of its pathway.

reaction | equation | compartment | EC | gene rule | PMID
UDPglucose 4-epimerase | UDP-glucose <=> UDP-galactose | cytosol | 5.1.3.2 | ENSB:vs8QoNUvlHSaivU or ENSB:z3Lu8-3NvrA3tFU or ENSB:1V5bxDBD_G6K9yF | -
UDP-D-galactopyranose furanomutase | UDP-galactose <=> UDP-D-galacto-1,4-furanose | cytosol | 5.4.99.9 | ENSB:kAfPJ3XcDi55VAi | -
UDPglucose:alpha-D-galactose-1-phosphate uridylyltransferase | UDP-glucose + D-Galactose 1-phosphate <=> UDP-galactose + Glucose-1-phosphate | cytosol | 2.7.7.12 | ENSB:F4h-LGGO-oEBwXq | -
N-Acetyl-D-galactosamine 6-phosphate amidohydrolase | H2O + N-Acetyl-D-galactosamine 6-phosphate <=> Acetate + D-Galactosamine 6-phosphate | cytosol | 3.5.1.25 | ENSB:0qz2uzy8G6shOaX | -
a-galactosidase (stachyose) | H2O + Stachyose => Galactose + Melitose | cytosol | 3.2.1.22 | ENSB:RHsUjKdadsXcvTq or ENSB:psBvY7moRbmwGTJ or ENSB:zppSDC5VA1zZcgx | -
melibiose galactohydrolase | H2O + Melibiose <=> D-Glucose + Galactose | cytosol | 3.2.1.22 | ENSB:RHsUjKdadsXcvTq or ENSB:psBvY7moRbmwGTJ or ENSB:zppSDC5VA1zZcgx | -
ATP:D-galactose 1-phosphotransferase | ATP + Galactose => ADP + H+ + D-Galactose 1-phosphate | cytosol | 2.7.1.6 | ENSB:txSAFwMmGBh5aOG | -
UTP:alpha-D-galactose-1-phosphate uridylyltransferase | UTP + D-Galactose 1-phosphate => PPi + UDP-galactose | cytosol | 2.7.7.10 | ENSB:F4h-LGGO-oEBwXq | -
Raffinose galactohydrolase | H2O + Melitose => Sucrose + Galactose | cytosol | 3.2.1.22 | ENSB:RHsUjKdadsXcvTq or ENSB:psBvY7moRbmwGTJ or ENSB:zppSDC5VA1zZcgx | -
sucrose glucohydrolase | H2O + Sucrose => D-Glucose + D-Fructose | cytosol | 3.2.1.10, 3.2.1.20, 3.2.1.48 | ENSB:ymWyv1tWaGvQiio or ENSB:4dBBYOWKfwxyw3V | -
rxn03838 | H2O + Manninotriose => Galactose + Melibiose | cytosol | 3.2.1.22 | ENSB:RHsUjKdadsXcvTq or ENSB:psBvY7moRbmwGTJ or ENSB:zppSDC5VA1zZcgx | -

Subsystem: Galactose metabolism